Ribosome biogenesis in eukaryotes - Cycloclasticus sp. PY97N
KEGG pathway cyy03008
Organism: Cycloclasticus sp. PY97N (Prokaryotes > Bacteria > other Gammaproteobacteria > Cycloclasticus)
The steps and any description are KEGG's general ones. This genome's genes are matched to them by orthology.
Only part of this genome's gene assignments is listed here.
Class: Genetic Information Processing > Translation

Genes
  CPC19_07325: ribonuclease III [K03685; EC 3.1.26.3]
